One subsystem of KBase model GCF_000012245.1, a genome-scale metabolic model of Pseudomonas syringae pv. syringae B728a: 17 reactions and 8 genes.
The model file names no subsystems; reactions are grouped by the subsystem or pathway that their identifiers have in BiGG, VMH, KEGG or MetaCyc, so a group may be only a fragment of its pathway.

1. (S)-3-Hydroxyhexadecanoyl-CoA:NAD+ oxidoreductase, EC 1.1.1.211, 1.1.1.35
   NAD + (S)-3-Hydroxyhexadecanoyl-CoA <-> NADH + H+ + 3-Oxopalmitoyl-CoA  (cytosol)
   Genes: Psyr_2918 and Psyr_3290

2. myristoyl-CoA:acetylCoA C-myristoyltransferase, EC 2.3.1.155, 2.3.1.16
   Acetyl-CoA + Myristoyl-CoA <-> CoA + 3-Oxopalmitoyl-CoA  (cytosol)
   Genes: Psyr_3289 and Psyr_0824 and Psyr_3031 and Psyr_2725 and Psyr_0645

3. Hexanoyl-CoA:acetyl-CoA C-acyltransferase, EC 2.3.1.16
   Acetyl-CoA + Hexanoyl-CoA <-> CoA + 3-Oxooctanoyl-CoA  (cytosol)
   Genes: Psyr_3289 and Psyr_0824 and Psyr_3031 and Psyr_2725 and Psyr_0645

4. (S)-Hydroxyoctanoyl-CoA:NAD+ oxidoreductase, EC 1.1.1.211, 1.1.1.35
   NAD + (S)-Hydroxyoctanoyl-CoA <-> NADH + H+ + 3-Oxooctanoyl-CoA  (cytosol)
   Genes: Psyr_2918 and Psyr_3290

5. (S)-Hydroxydecanoyl-CoA hydro-lyase, EC 4.2.1.17, 4.2.1.74
   (S)-Hydroxydecanoyl-CoA <-> H2O + (2E)-Decenoyl-CoA  (cytosol)
   Genes: Psyr_3290 and Psyr_0742

6. (S)-3-Hydroxydodecanoyl-CoA hydro-lyase, EC 4.2.1.17, 4.2.1.74
   (S)-3-Hydroxydodecanoyl-CoA <-> H2O + (2E)-Dodecenoyl-CoA  (cytosol)
   Genes: Psyr_3290 and Psyr_0742

7. (S)-3-Hydroxytetradecanoyl-CoA:NAD+ oxidoreductase, EC 1.1.1.211, 1.1.1.35
   NAD + (S)-3-Hydroxytetradecanoyl-CoA <-> NADH + H+ + 3-Oxotetradecanoyl-CoA  (cytosol)
   Genes: Psyr_2918 and Psyr_3290

8. Lauroyl-CoA:acetyl-CoA C-acyltransferase, EC 2.3.1.16
   Acetyl-CoA + Lauroyl-CoA <-> CoA + 3-Oxotetradecanoyl-CoA  (cytosol)
   Genes: Psyr_3289 and Psyr_0824 and Psyr_3031 and Psyr_2725 and Psyr_0645

9. (S)-3-Hydroxyhexadecanoyl-CoA hydro-lyase, EC 4.2.1.17, 4.2.1.74
   (S)-3-Hydroxyhexadecanoyl-CoA <-> H2O + (2E)-Hexadecenoyl-CoA  (cytosol)
   Genes: Psyr_3290 and Psyr_0742

10. (S)-Hydroxydecanoyl-CoA:NAD+ oxidoreductase, EC 1.1.1.211, 1.1.1.35
   NAD + (S)-Hydroxydecanoyl-CoA <-> NADH + H+ + 3-Oxodecanoyl-CoA  (cytosol)
   Genes: Psyr_2918 and Psyr_3290

11. Octanoyl-CoA:acetyl-CoA C-acyltransferase, EC 2.3.1.16
   Acetyl-CoA + Octanoyl-CoA <-> CoA + 3-Oxodecanoyl-CoA  (cytosol)
   Genes: Psyr_3289 and Psyr_0824 and Psyr_3031 and Psyr_0645 and Psyr_2725

12. (S)-Hydroxyoctanoyl-CoA hydro-lyase, EC 4.2.1.17, 4.2.1.74
   (S)-Hydroxyoctanoyl-CoA <-> H2O + (2E)-Octenoyl-CoA  (cytosol)
   Genes: Psyr_3290 and Psyr_0742

13. Decanoyl-CoA:acetyl-CoA C-acyltransferase, EC 2.3.1.16
   Acetyl-CoA + Decanoyl-CoA <-> CoA + 3-Oxododecanoyl-CoA  (cytosol)
   Genes: Psyr_3289 and Psyr_0824 and Psyr_3031 and Psyr_0645 and Psyr_2725

14. (S)-3-Hydroxydodecanoyl-CoA:NAD+ oxidoreductase, EC 1.1.1.211, 1.1.1.35
   NAD + (S)-3-Hydroxydodecanoyl-CoA <-> NADH + H+ + 3-Oxododecanoyl-CoA  (cytosol)
   Genes: Psyr_2918 and Psyr_3290

15. (S)-Hydroxyhexanoyl-CoA:NAD+ oxidoreductase, EC 1.1.1.211, 1.1.1.35
   NAD + (S)-Hydroxyhexanoyl-CoA <-> NADH + H+ + 3-Oxohexanoyl-CoA  (cytosol)
   Genes: Psyr_2918 and Psyr_3290

16. butanoyl-CoA:acetyl-CoA C-butanoyltransferase, EC 2.3.1.16, 2.3.1.9
   Acetyl-CoA + Butyryl-CoA <-> CoA + 3-Oxohexanoyl-CoA  (cytosol)
   Genes: (Psyr_3289 and Psyr_0824 and Psyr_3031 and Psyr_2725 and Psyr_0645) or (Psyr_0824 and Psyr_3031 and Psyr_0645 and Psyr_3289)

17. (S)-3-Hydroxytetradecanoyl-CoA hydro-lyase, EC 4.2.1.17, 4.2.1.74
   (S)-3-Hydroxytetradecanoyl-CoA <-> H2O + (2E)-Tetradecenoyl-CoA  (cytosol)
   Genes: Psyr_3290 and Psyr_0742

Subsystem: Fatty acid elongation